AGORA 1.03 Clostridium symbiosum ATCC 14940: Starch and sucrose metabolism
Organism: Clostridium symbiosum ATCC 14940
13 reactions and 8 genes.

1. Alpha-Amylase, Extracellular (Glygn2 -> Glygn4)
   glycogen, structure 2 (glycogenin-1,6-{7[1,4-Glc], 4[1,4-Glc]}) + 8 H2O => 8 D-glucose + glycogen, structure 4 (glycogenin-1,6-{2[1,4-Glc], [1,4-Glc]})  (extracellular space)

2. Oligo-1, 6-Glucosidase (Glygn4 -> Glygn5), Extracellular
   glycogen, structure 4 (glycogenin-1,6-{2[1,4-Glc], [1,4-Glc]}) + H2O => D-glucose + glycogen, structure 5 (glycogenin-2[1,4-Glc])  (extracellular space)

3. Glucoamylase, Extracellular (Glygn5 -> Malt)
   glycogen, structure 5 (glycogenin-2[1,4-Glc]) + H2O => Tyr-194 of apo-glycogenin protein (primer for glycogen synthesis) + Maltose  (extracellular space)

4. Amylopectin hydrolysis
   Amylopectin, 900 repeat units + 299 H2O => 300 maltotriose  (extracellular space)

5. glycogen synthase (ADPGlc), EC 2.4.1.21
   ADP alpha-D-glucoside(2-) => ADP + Glycogen + H+  (cytosol)
   Genes: g.215864.CDS.1099

6. glycogen phosphorylase
   Glycogen + phosphate => D-Glucose 1-phosphate  (cytosol)
   Genes: g.215864.CDS.2104

7. 3 phospho D glyceroyl phosphate alpha D glucose 1 phosphate 6 phosphotransferase
   3-Phospho-D-glyceroyl phosphate + D-Glucose 1-phosphate <=> 3-Phospho-D-glycerate + Alpha-D-Glucose 1,6-bisphosphate  (cytosol)
   Genes: g.215864.CDS.1405 or g.215864.CDS.3712 or g.215864.CDS.1474 or g.215864.CDS.3926

8. Glucose-1-phosphate cytidylyltransferase (EC 2.7.7.33)
   CTP + D-Glucose 1-phosphate + H+ <=> CDPglucose + Diphosphate  (cytosol)
   Genes: g.215864.CDS.673

9. Maltodextrin Glucosidase (Maltotriose), EC 3.2.1.20
   H2O + maltotriose => D-glucose + Maltose  (cytosol)

10. Amylomaltase (maltotriose), EC 2.4.1.25
   Maltose + maltotriose => D-glucose + Maltotetraose  (cytosol)
   Genes: g.215864.CDS.3905

11. Amylomaltase (maltotetraose), EC 2.4.1.25
   Maltose + Maltotetraose => D-glucose + maltopentaose  (cytosol)
   Genes: g.215864.CDS.3905

12. Amylomaltase (maltopentaose), EC 2.4.1.25
   Maltose + maltopentaose => D-glucose + Maltohexaose  (cytosol)
   Genes: g.215864.CDS.3905

13. Amylomaltase (maltohexaose), EC 2.4.1.25
   Maltose + Maltohexaose => D-glucose + maltoheptaose  (cytosol)
   Genes: g.215864.CDS.3905